One subsystem of AGORA2 Staphylococcus aureus subsp aureus 21345, a genome-scale metabolic model of Staphylococcus aureus subsp aureus 21345, version 2.01: 3 reactions and 1 gene.

1. salicylate,NADH:oxygen oxidoreductase, EC 1.14.13.1
   4-Hydroxymethylsalicylate + 2 H+ + NADH + O2 => 4-Hydroxymethylcatechol + CO2 + H2O + NAD+  (cytosol)
   Genes: SA21345_RS07135

2. salicylate,NADH:oxygen oxidoreductase, EC 1.14.13.1
   2 H+ + m-Cresotic acid + NADH + O2 => 4-Methylcatechol + CO2 + H2O + NAD+  (cytosol)
   Genes: SA21345_RS07135

3. salicylate,NADH:oxygen oxidoreductase, EC 1.14.13.1
   3-Methylsalicylate + 2 H+ + NADH + O2 => 3-Methylcatechol + CO2 + H2O + NAD+  (cytosol)
   Genes: SA21345_RS07135

Subsystem: Naphthalene degradation